AGORA2 Streptococcus agalactiae GB00555: Transport, extracellular (part 2 of 3)
Organism: Streptococcus agalactiae GB00555
462 reactions and 130 genes.

reaction | equation | compartment | EC | gene rule | PMID
Glucuronate transport in via proton symport Deaminated Amiodarone Glucuronide (M14) | Deaminated Amiodarone Glucuronide (M14) [extracellular space] + H+ [extracellular space] => Deaminated Amiodarone Glucuronide (M14) [cytosol] + H+ [cytosol] | several | - | - | -
beta-glucuronidase reaction product export Deaminated Amiodarone (M5) | Deaminated Amiodarone (M5) [cytosol] => Deaminated Amiodarone (M5) [extracellular space] | several | - | - | -
diacetyl transport out via proton antiport | Diacetyl [cytosol] + H+ [extracellular space] => Diacetyl [extracellular space] + H+ [cytosol] | several | - | - | -
M-diaminopimelic acid ABC transport | meso-2,6-Diaminoheptanedioate [extracellular space] + ATP [cytosol] + H2O [cytosol] => meso-2,6-Diaminoheptanedioate [cytosol] + ADP [cytosol] + H+ [cytosol] + phosphate [cytosol] | several | - | - | -
Glucuronate transport in via proton symport Diclofenac Acyl Glucuronide | Diclofenac Acyl Glucuronide [extracellular space] + H+ [extracellular space] => Diclofenac Acyl Glucuronide [cytosol] + H+ [cytosol] | several | - | - | -
beta-glucuronidase reaction product export Diclofenac | Diclofenac [cytosol] => Diclofenac [extracellular space] | several | - | - | -
Glucuronate transport in via proton symport Di-N-Desethylamiodarone Glucuronide Conjugate (DDEA_Glc) | Di-N-Desethylamiodarone Glucuronide Conjugate (DDEA_Glc) [extracellular space] + H+ [extracellular space] => Di-N-Desethylamiodarone Glucuronide Conjugate (DDEA_Glc) [cytosol] + H+ [cytosol] | several | - | - | -
beta-glucuronidase reaction product export Di-N-Desethylamiodarone (DDEA) | Di-N-Desethylamiodarone (DDEA) [cytosol] => Di-N-Desethylamiodarone (DDEA) [extracellular space] | several | - | - | -
Glucuronate transport in via proton symport Desmethylastemozole Glucuronide | Desmethylastemozole Glucuronide [extracellular space] + H+ [extracellular space] => Desmethylastemozole Glucuronide [cytosol] + H+ [cytosol] | several | - | - | -
beta-glucuronidase reaction product export Desmethylastemizole | Desmethylastemizole [cytosol] => Desmethylastemizole [extracellular space] | several | - | - | -
Gemcitabine (2,2-difluorodeoxycytidine) Purine nucleoside ABC transporter | ATP [cytosol] + Gemcitabine [extracellular space] + H2O [cytosol] => ADP [cytosol] + Gemcitabine [cytosol] + H+ [cytosol] + phosphate [cytosol] | several | - | 1154919.3.454_23.peg or 1154919.3.460_22.peg or 1154919.3.461_23.peg or 1154919.3.462_24.peg or 1154919.3.463_25.peg | -
2,2-Difluorodeoxyuridine export | 2,2-Difluorodeoxyuridine [cytosol] => 2,2-Difluorodeoxyuridine [extracellular space] | several | - | 1154919.3.454_23.peg or 1154919.3.460_22.peg or 1154919.3.461_23.peg or 1154919.3.462_24.peg or 1154919.3.463_25.peg | -
Glucuronate transport in via proton symport Digoxin 16-Glucuronide | Digoxin 16-Glucuronide [extracellular space] + H+ [extracellular space] => Digoxin 16-Glucuronide [cytosol] + H+ [cytosol] | several | - | - | -
beta-glucuronidase reaction product export Digoxin | Digoxin [cytosol] => Digoxin [extracellular space] | several | - | - | -
Glucuronate transport in via proton symport Deleobuvir Glucuronide | Deleobuvir Glucuronide [extracellular space] + H+ [extracellular space] => Deleobuvir Glucuronide [cytosol] + H+ [cytosol] | several | - | - | -
beta-glucuronidase reaction product export Deleobuvir | Deleobuvir [cytosol] => Deleobuvir [extracellular space] | several | - | - | -
beta-glucuronidase reaction product export 5-O-Desmethyl Donepezil | 5-O-Desmethyl Donepezil [cytosol] => 5-O-Desmethyl Donepezil [extracellular space] | several | - | - | -
beta-glucuronidase reaction product export 6-O-Desmethyldonepezil | 6-O-Desmethyldonepezil [cytosol] => 6-O-Desmethyldonepezil [extracellular space] | several | - | - | -
Glucuronate transport in via proton symport Donepezil Metabolite M11 | Donepezil Metabolite M11 [extracellular space] + H+ [extracellular space] => Donepezil Metabolite M11 [cytosol] + H+ [cytosol] | several | - | - | -
Glucuronate transport in via proton symport Donepezil Metabolite M12 | Donepezil Metabolite M12 [extracellular space] + H+ [extracellular space] => Donepezil Metabolite M12 [cytosol] + H+ [cytosol] | several | - | - | -
Glucuronate transport in via proton symport Donepezil Metabolite M13 | Donepezil Metabolite M13 [extracellular space] + H+ [extracellular space] => Donepezil Metabolite M13 [cytosol] + H+ [cytosol] | several | - | - | -
Glucuronate transport in via proton symport Donepezil Metabolite M14 | Donepezil Metabolite M14 [extracellular space] + H+ [extracellular space] => Donepezil Metabolite M14 [cytosol] + H+ [cytosol] | several | - | - | -
beta-glucuronidase reaction product export Donepezil Metabolite M9 | Donepezil Metabolite M9 [cytosol] => Donepezil Metabolite M9 [extracellular space] | several | - | - | -
Glucuronate transport in via proton symport Etravarine Dihydroxylated Glucuronide | Etravarine Dihydroxylated Glucuronide [extracellular space] + H+ [extracellular space] => Etravarine Dihydroxylated Glucuronide [cytosol] + H+ [cytosol] | several | - | - | -
beta-glucuronidase reaction product export Etravarine Dihydroxylated (M4  M5  M6) | Etravarine Dihydroxylated (M4, M5, M6) [cytosol] => Etravarine Dihydroxylated (M4, M5, M6) [extracellular space] | several | - | - | -
Glucuronate transport in via proton symport Dihydroxyvoriconazole Glucuronide | Dihydroxyvoriconazole Glucuronide [extracellular space] + H+ [extracellular space] => Dihydroxyvoriconazole Glucuronide [cytosol] + H+ [cytosol] | several | - | - | -
beta-glucuronidase reaction product export Dihydroxyvoriconazole | Dihydroxyvoriconazole [cytosol] => Dihydroxyvoriconazole [extracellular space] | several | - | - | -
Deoxyribose transport via ABC system | ATP [cytosol] + 2-deoxy-D-ribose [extracellular space] + H2O [cytosol] => ADP [cytosol] + 2-deoxy-D-ribose [cytosol] + H+ [cytosol] + phosphate [cytosol] | several | - | SAG0328_RS120985 and SAG0328_RS120975 and SAG0328_RS120980 and SAG0328_RS120970 | -
Glucuronate transport in via proton symport Dextrorphan O-Glucuronide | Dextrorphan O-Glucuronide [extracellular space] + H+ [extracellular space] => Dextrorphan O-Glucuronide [cytosol] + H+ [cytosol] | several | - | - | -
beta-glucuronidase reaction product export Dextrorphan | Dextrorphan [cytosol] => Dextrorphan [extracellular space] | several | - | - | -
D-Lactate Transport via Proton Symport | H+ [extracellular space] + D-lactate [extracellular space] <=> H+ [cytosol] + D-lactate [cytosol] | several | - | - | -
Glucuronate transport in via proton symport Efavirenz Glucuronide | Efavirenz Glucuronide [extracellular space] + H+ [extracellular space] => Efavirenz Glucuronide [cytosol] + H+ [cytosol] | several | - | - | -
beta-glucuronidase reaction product export Efavirenz | Efavirenz [cytosol] => Efavirenz [extracellular space] | several | - | - | -
Glucuronate transport in via proton symport Eltrombopag Glucuronide (M2) | Eltrombopag Glucuronide (M2) [extracellular space] + H+ [extracellular space] => Eltrombopag Glucuronide (M2) [cytosol] + H+ [cytosol] | several | - | - | -
Glucuronate transport in via proton symport Eltrombopag M3 (Glucuronide Conjugate) | Eltrombopag M3 (Glucuronide Conjugate) [extracellular space] + H+ [extracellular space] => Eltrombopag M3 (Glucuronide Conjugate) [cytosol] + H+ [cytosol] | several | - | - | -
Glucuronate transport in via proton symport Eltrombopag M4 (Glucuronide Conjugate) | Eltrombopag M4 (Glucuronide Conjugate) [extracellular space] + H+ [extracellular space] => Eltrombopag M4 (Glucuronide Conjugate) [cytosol] + H+ [cytosol] | several | - | - | -
beta-glucuronidase reaction product export Eltrombopag | Eltrombopag [cytosol] => Eltrombopag [extracellular space] | several | - | - | -
beta-glucuronidase reaction product export estradiol | Estradiol c [cytosol] => Estradiol c [extracellular space] | several | - | - | -
beta-glucuronidase reaction product export estriol | Estriol c [cytosol] => Estriol c [extracellular space] | several | - | - | -
beta-glucuronidase reaction product export estrone | Estrone cytosol [cytosol] => Estrone cytosol [extracellular space] | several | - | - | -
ethanol reversible transport via proton symport | Ethanol [extracellular space] + H+ [extracellular space] <=> Ethanol [cytosol] + H+ [cytosol] | several | - | - | -
Glucuronate transport in via proton symport Ezetimibe Glucuronide | Ezetimibe Glucuronide [extracellular space] + H+ [extracellular space] => Ezetimibe Glucuronide [cytosol] + H+ [cytosol] | several | - | - | -
beta-glucuronidase reaction product export Ezetimibe | Ezetimibe [cytosol] => Ezetimibe [extracellular space] | several | - | - | -
iron (II) transport via ABC system | ATP [cytosol] + Fe2+ [extracellular space] + H2O [cytosol] => ADP [cytosol] + Fe2+ [cytosol] + H+ [cytosol] + phosphate [cytosol] | several | - | - | -
iron (III) transport via ABC system | ATP [cytosol] + Fe3+ [extracellular space] + H2O [cytosol] => ADP [cytosol] + Fe3+ [cytosol] + H+ [cytosol] + phosphate [cytosol] | several | 3.6.3.30 | - | -
Ferrichrome transport via ABC module | ATP [cytosol] + Ferrichrome [extracellular space] + H2O [cytosol] => ADP [cytosol] + Ferrichrome [cytosol] + H+ [cytosol] + phosphate [cytosol] | several | - | unknown genes and SAG0328_RS118440) or ((SAG0328_RS118450 or SAG0328_RS116865) and unknown genes | -
iron (III) dicitrate transport via ABC system | ATP [cytosol] + 2 Citrate [extracellular space] + Fe3+ [extracellular space] + H2O [cytosol] => ADP [cytosol] + 2 Citrate [cytosol] + Fe3+ [cytosol] + H+ [cytosol] + phosphate [cytosol] | several | - | SAG0328_RS118455 | -
Folate Transport by ABCa11 | ATP [cytosol] + Folate [cytosol] + H2O [cytosol] => ADP [cytosol] + Folate [extracellular space] + H+ [cytosol] + phosphate [cytosol] | several | - | 1154919.3.1336_27.peg | -
formate transport via diffusion | Formate [extracellular space] <=> Formate [cytosol] | several | - | - | -
D-fructose transport via PEP:Pyr PTS | D-Fructose [extracellular space] + Phosphoenolpyruvate [cytosol] => D-Fructose 1-phosphate [cytosol] + Pyruvate [cytosol] | several | - | SAG0328_RS119380 and (SAG0328_RS111880 or SAG0328_RS117115) and SAG0328_RS117115 and SAG0328_RS117115 and unknown gene | -
Glucuronate transport in via proton symport fluvstatin-glucuronide | fluvstatin-glucuronide [extracellular space] + H+ [extracellular space] => fluvstatin-glucuronide [cytosol] + H+ [cytosol] | several | - | - | -
Glucuronate transport in via proton symport des-isopropyl-dihydro-fluvastatin-tetranor-glucuronide | des-isopropyl-dihydro-fluvastatin-tetranor-glucuronide [extracellular space] + H+ [extracellular space] => des-isopropyl-dihydro-fluvastatin-tetranor-glucuronide [cytosol] + H+ [cytosol] | several | - | - | -
beta-glucuronidase reaction product export des-isopropyl-dihydro-fluvastatin-tetranor | des-isopropyl-dihydro-fluvastatin-tetranor [cytosol] => des-isopropyl-dihydro-fluvastatin-tetranor [extracellular space] | several | - | - | -
beta-glucuronidase reaction product export fluvastatin | fluvastatin [cytosol] => fluvastatin [extracellular space] | several | - | - | -
Galactitol transport via PEP:Pyr PTS | galactitol [extracellular space] + Phosphoenolpyruvate [cytosol] => Galactitol 1-phosphate [cytosol] + Pyruvate [cytosol] | several | - | SAG0328_RS119380 and (SAG0328_RS118000 or SAG0328_RS111555 or SAG0328_RS118015) and SAG0328_RS118005 and (SAG0328_RS117995 or SAG0328_RS118020) and unknown gene | -
D-galactose transport via ABC system | ATP [cytosol] + D-Galactose [extracellular space] + H2O [cytosol] => ADP [cytosol] + D-Galactose [cytosol] + H+ [cytosol] + phosphate [cytosol] | several | 3.6.3.17 | - | -
D-glucosamine transport via PEP:Pyr PTS | D-Glucosamine [extracellular space] + Phosphoenolpyruvate [cytosol] => D-Glucosamine 6-phosphate [cytosol] + Pyruvate [cytosol] | several | - | SAG0328_RS119380 and unknown gene | -
gbbtn[c] ABC transport | ATP [cytosol] + gamma-butyrobetaine [extracellular space] + H2O [cytosol] => ADP [cytosol] + gamma-butyrobetaine [cytosol] + H+ [cytosol] + phosphate [cytosol] | several | - | SAG0328_RS111595 and SAG0328_RS111590 and SAG0328_RS111595 | -
Glucuronate transport in via proton symport glucuronide-conjugate of 3-methoxy-acetaminophen | glucuronide-conjugate of 3-methoxy-acetaminophen [extracellular space] + H+ [extracellular space] => glucuronide-conjugate of 3-methoxy-acetaminophen [cytosol] + H+ [cytosol] | several | - | - | -
glucuronate transport in via proton symport | D-glucuronate [extracellular space] + H+ [extracellular space] <=> D-glucuronate [cytosol] + H+ [cytosol] | several | - | - | -
D-glucose transport via ABC system | ATP [cytosol] + D-glucose [extracellular space] + H2O [cytosol] => ADP [cytosol] + D-glucose [cytosol] + H+ [cytosol] + phosphate [cytosol] | several | 3.6.3.17 | unknown genes and SAG0328_RS117975) or SAG0328_RS111275 | -
D-glucose transport via PEP:Pyr PTS | D-glucose [extracellular space] + Phosphoenolpyruvate [cytosol] => D-Glucose 6-phosphate [cytosol] + Pyruvate [cytosol] | several | - | unknown genes and SAG0328_RS119380 and unknown gene) or (SAG0328_RS111115 and SAG0328_RS111115) | -
L-glutamine transport via ABC system | ATP [cytosol] + L-glutamine [extracellular space] + H2O [cytosol] => ADP [cytosol] + L-glutamine [cytosol] + H+ [cytosol] + phosphate [cytosol] | several | 3.6.3.21 | 1154919.3.1474_24.peg | -
Glucuronate transport in via proton symport Galantamine Glucuronide | Galantamine Glucuronide [extracellular space] + H+ [extracellular space] => Galantamine Glucuronide [cytosol] + H+ [cytosol] | several | - | - | -
beta-glucuronidase reaction product export Galantamine | Galantamine [cytosol] => Galantamine [extracellular space] | several | - | - | -
L-glutamate transport via proton symport, reversible | L-glutamate [extracellular space] + H+ [extracellular space] <=> L-glutamate [cytosol] + H+ [cytosol] | several | - | - | -
Glycyl-L-asparagine transport via ABC system | ATP [cytosol] + Glycyl-L-asparagine [extracellular space] + H2O [cytosol] => ADP [cytosol] + Glycyl-L-asparagine [cytosol] + H+ [cytosol] + phosphate [cytosol] | several | - | SAG0328_RS120650 or (SAG0328_RS120660 or SAG0328_RS120830) or (SAG0328_RS120825 or SAG0328_RS120655) or (SAG0328_RS120670 or SAG0328_RS118300) | -
Glycyl-L-aspartate transport via ABC system | ATP [cytosol] + Glycyl-L-aspartate [extracellular space] + H2O [cytosol] => ADP [cytosol] + Glycyl-L-aspartate [cytosol] + H+ [cytosol] + phosphate [cytosol] | several | - | SAG0328_RS120650 or (SAG0328_RS120660 or SAG0328_RS120830) or (SAG0328_RS120825 or SAG0328_RS120655) or (SAG0328_RS120670 or SAG0328_RS118300) | -
Glycine betaine transport via ABC system | ATP [cytosol] + glycine betaine [extracellular space] + H2O [cytosol] => ADP [cytosol] + glycine betaine [cytosol] + H+ [cytosol] + phosphate [cytosol] | several | - | (SAG0328_RS111595 and SAG0328_RS111590 and SAG0328_RS111595) or SAG0328_RS114835 or SAG0328_RS0110805 or SAG0328_RS111590 | -
Glycine betaine transport via proton symport, reversible | glycine betaine [extracellular space] + H+ [extracellular space] <=> glycine betaine [cytosol] + H+ [cytosol] | several | - | SAG0328_RS115455 | -
glycerol-3-phosphate transport in via proton symport | Glycerol 3-phosphate [extracellular space] + H+ [extracellular space] <=> Glycerol 3-phosphate [cytosol] + H+ [cytosol] | several | - | WP_000914221.1 or SAG0328_RS116665 | -
Gly-Cys ABC transporter | ATP [cytosol] + Gly-Cys [extracellular space] + H2O [cytosol] => ADP [cytosol] + Gly-Cys [cytosol] + H+ [cytosol] + phosphate [cytosol] | several | - | SAG0328_RS120650 or (SAG0328_RS120830 or SAG0328_RS120660) or (SAG0328_RS120655 or SAG0328_RS120825) or (SAG0328_RS118300 or SAG0328_RS120670) | -
Glycerol Transport via Channel | Glycerol [cytosol] <=> Glycerol [extracellular space] | several | - | SAG0328_RS116200 or QOR44_RS01580 [WP_000350763.1] or SAG0328_RS112515 | -
Glycyl-L-glutamine transport via ABC system | ATP [cytosol] + Glycyl-L-glutamine [extracellular space] + H2O [cytosol] => ADP [cytosol] + Glycyl-L-glutamine [cytosol] + H+ [cytosol] + phosphate [cytosol] | several | - | SAG0328_RS120650 or (SAG0328_RS120660 or SAG0328_RS120830) or (SAG0328_RS120655 or SAG0328_RS120825) or (SAG0328_RS120670 or SAG0328_RS118300) | -
Glycyl-L-glutamate transport via ABC system | ATP [cytosol] + Glycyl-L-glutamate [extracellular space] + H2O [cytosol] => ADP [cytosol] + Glycyl-L-glutamate [cytosol] + H+ [cytosol] + phosphate [cytosol] | several | - | SAG0328_RS120650 or (SAG0328_RS120660 or SAG0328_RS120830) or (SAG0328_RS120655 or SAG0328_RS120825) or (SAG0328_RS118300 or SAG0328_RS120670) | -
Transport of Glycylleucine by the Apical Pept1 Amino Acid Transporters | Glycylleucine [extracellular space] + H+ [extracellular space] => Glycylleucine [cytosol] + H+ [cytosol] | several | - | SAG0328_RS120650 or (SAG0328_RS120830 or SAG0328_RS120660) or (SAG0328_RS120825 or SAG0328_RS120655) or (SAG0328_RS120670 or SAG0328_RS118300) | -
Glycyl-L-methionine transport via ABC system | ATP [cytosol] + Glycyl-L-methionine [extracellular space] + H2O [cytosol] => ADP [cytosol] + Glycyl-L-methionine [cytosol] + H+ [cytosol] + phosphate [cytosol] | several | - | SAG0328_RS120650 or (SAG0328_RS120660 or SAG0328_RS120830) or (SAG0328_RS120655 or SAG0328_RS120825) or (SAG0328_RS118300 or SAG0328_RS120670) | -
Glycyl-L-phenylalanine transport via ABC system | ATP [cytosol] + Glycylphenylalanine [extracellular space] + H2O [cytosol] => ADP [cytosol] + Glycylphenylalanine [cytosol] + H+ [cytosol] + phosphate [cytosol] | several | - | SAG0328_RS120650 or (SAG0328_RS120830 or SAG0328_RS120660) or (SAG0328_RS120825 or SAG0328_RS120655) or (SAG0328_RS120670 or SAG0328_RS118300) | -
Glycyl-L-proline transport via ABC system | ATP [cytosol] + Glycylproline [extracellular space] + H2O [cytosol] => ADP [cytosol] + Glycylproline [cytosol] + H+ [cytosol] + phosphate [cytosol] | several | - | SAG0328_RS120650 or (SAG0328_RS120830 or SAG0328_RS120660) or (SAG0328_RS120655 or SAG0328_RS120825) or (SAG0328_RS118300 or SAG0328_RS120670) | -
Glycyl-L-tyrosine transport via ABC system | ATP [cytosol] + Glycyl-L-tyrosine [extracellular space] + H2O [cytosol] => ADP [cytosol] + Glycyl-L-tyrosine [cytosol] + H+ [cytosol] + phosphate [cytosol] | several | - | SAG0328_RS120650 or (SAG0328_RS120660 or SAG0328_RS120830) or (SAG0328_RS120655 or SAG0328_RS120825) or (SAG0328_RS118300 or SAG0328_RS120670) | -
Glucuronate transport in via proton symport Gemfibrozil 1-O-Beta-Glucuronide | Gemfibrozil 1-O-Beta-Glucuronide [extracellular space] + H+ [extracellular space] => Gemfibrozil 1-O-Beta-Glucuronide [cytosol] + H+ [cytosol] | several | - | - | -
Glucuronate transport in via proton symport M3 Glucuronide | M3 Glucuronide [extracellular space] + H+ [extracellular space] => M3 Glucuronide [cytosol] + H+ [cytosol] | several | - | - | -
beta-glucuronidase reaction product export Gemfibrozil M3 (Benzoic Acid Metabolite) | Gemfibrozil M3 (Benzoic Acid Metabolite) [cytosol] => Gemfibrozil M3 (Benzoic Acid Metabolite) [extracellular space] | several | - | - | -
Glucuronate transport in via proton symport M2 Glucuronide | M2 Glucuronide [extracellular space] + H+ [extracellular space] => M2 Glucuronide [cytosol] + H+ [cytosol] | several | - | - | -
beta-glucuronidase reaction product export Gemfibrozil M2 (Benzyl Alcohol Metabolite) | Gemfibrozil M2 (Benzyl Alcohol Metabolite) [cytosol] => Gemfibrozil M2 (Benzyl Alcohol Metabolite) [extracellular space] | several | - | - | -
Glucuronate transport in via proton symport M1 Glucuronide | M1 Glucuronide [extracellular space] + H+ [extracellular space] => M1 Glucuronide [cytosol] + H+ [cytosol] | several | - | - | -
beta-glucuronidase reaction product export Gemfibrozil M1 (4-Ring Hydroxylated Metabolite) | Gemfibrozil M1 (4-Ring Hydroxylated Metabolite) [cytosol] => Gemfibrozil M1 (4-Ring Hydroxylated Metabolite) [extracellular space] | several | - | - | -
beta-glucuronidase reaction product export Gemfibrozil | Gemfibrozil [cytosol] => Gemfibrozil [extracellular space] | several | - | - | -
Glucuronate transport in via proton symport glucuronide-thiomethyl-acetaminophen conjugate | glucuronide-thiomethyl-acetaminophen conjugate [extracellular space] + H+ [extracellular space] => glucuronide-thiomethyl-acetaminophen conjugate [cytosol] + H+ [cytosol] | several | - | - | -
H2O Transport via Diffusion | H2O [extracellular space] <=> H2O [cytosol] | several | - | - | -
Heme transport via ABC system | ATP [cytosol] + H2O [cytosol] + Protoheme [extracellular space] => ADP [cytosol] + H+ [cytosol] + Protoheme [cytosol] + phosphate [cytosol] | several | 3.6.3.41 | - | -
Transport of L-Histidine by Y+ Transporter | L-histidine [cytosol] <=> L-histidine [extracellular space] | several | - | 1154919.3.1487_16.peg | -
Hydroxymethylpyrimidine transport via ABC | 4-Amino-5-hydroxymethyl-2-methylpyrimidine [extracellular space] + ATP [cytosol] + H2O [cytosol] => 4-Amino-5-hydroxymethyl-2-methylpyrimidine [cytosol] + ADP [cytosol] + H+ [cytosol] + phosphate [cytosol] | several | - | 1154919.3.488.peg | -
Glucuronate transport in via proton symport Hesperetin 3 7-Diglucuronide | H+ [extracellular space] + Hesperetin 3,7-Diglucuronide [extracellular space] => H+ [cytosol] + Hesperetin 3,7-Diglucuronide [cytosol] | several | - | - | -
Glucuronate transport in via proton symport Hesperetin 3-O-Glucuronide 7-Sulfate | H+ [extracellular space] + Hesperetin 3-O-Glucuronide 7-Sulfate [extracellular space] => H+ [cytosol] + Hesperetin 3-O-Glucuronide 7-Sulfate [cytosol] | several | - | - | -
beta-glucuronidase reaction product export Hesperetin 3-O-Sulfate | Hesperetin 3-O-Sulfate [cytosol] => Hesperetin 3-O-Sulfate [extracellular space] | several | - | - | -
Glucuronate transport in via proton symport Hesperetin 7-O-Glucuronide 3-Sulfate | H+ [extracellular space] + Hesperetin 7-O-Glucuronide 3-Sulfate [extracellular space] => H+ [cytosol] + Hesperetin 7-O-Glucuronide 3-Sulfate [cytosol] | several | - | - | -
beta-glucuronidase reaction product export Hesperetin 7-O-Sulfate | Hesperetin 7-O-Sulfate [cytosol] => Hesperetin 7-O-Sulfate [extracellular space] | several | - | - | -
beta-glucuronidase reaction product export Hesperetin | Hesperetin [cytosol] => Hesperetin [extracellular space] | several | - | - | -
Glucuronate transport in via proton symport ibuprofen acyl glucuronide | H+ [extracellular space] + ibuprofen acyl glucuronide [extracellular space] => H+ [cytosol] + ibuprofen acyl glucuronide [cytosol] | several | - | - | -
beta-glucuronidase reaction product export ibuprofen-S | ibuprofen-S [cytosol] => ibuprofen-S [extracellular space] | several | - | - | -
L-isoleucine transport via ABC system | ATP [cytosol] + H2O [cytosol] + L-isoleucine [extracellular space] => ADP [cytosol] + H+ [cytosol] + L-isoleucine [cytosol] + phosphate [cytosol] | several | - | 1154919.3.948_24.peg or 1154919.3.949_25.peg or 1154919.3.950_26.peg or 1154919.3.951_23.peg or 1154919.3.952_22.peg | -
L-isoleucine reversible transport via proton symport | H+ [extracellular space] + L-isoleucine [extracellular space] <=> H+ [cytosol] + L-isoleucine [cytosol] | several | - | SAG0328_RS116270 or SAG0328_RS120325 | -
Transport of L-Isoleucine  via Sodium Symport | L-isoleucine [extracellular space] + Sodium [extracellular space] => L-isoleucine [cytosol] + Sodium [cytosol] | several | - | 1154919.3.1003_27.peg | -
Glucuronate transport in via proton symport Indomethacin Glucuronide | H+ [extracellular space] + Indomethacin Glucuronide [extracellular space] => H+ [cytosol] + Indomethacin Glucuronide [cytosol] | several | - | - | -
beta-glucuronidase reaction product export Indomethacin | Indomethacin [cytosol] => Indomethacin [extracellular space] | several | - | - | -
Glucuronate transport in via proton symport Indanyl Glucuronide M1 | H+ [extracellular space] + Indanyl Glucuronide M1 [extracellular space] => H+ [cytosol] + Indanyl Glucuronide M1 [cytosol] | several | - | - | -
beta-glucuronidase reaction product export Indinavir | Indinavir [cytosol] => Indinavir [extracellular space] | several | - | - | -
Glucuronate transport in via proton symport Isosorbide 5-Mononitrate 2-Beta-D-Glucuronide | H+ [extracellular space] + Isosorbide 5-Mononitrate 2-Beta-D-Glucuronide [extracellular space] => H+ [cytosol] + Isosorbide 5-Mononitrate 2-Beta-D-Glucuronide [cytosol] | several | - | - | -
beta-glucuronidase reaction product export Isosorbide 5-Mononitrate | Isosorbide 5-Mononitrate [cytosol] => Isosorbide 5-Mononitrate [extracellular space] | several | - | - | -
Glucuronate transport in via proton symport Ketoprofen Glucuronide | H+ [extracellular space] + Ketoprofen Glucuronide [extracellular space] => H+ [cytosol] + Ketoprofen Glucuronide [cytosol] | several | - | - | -
beta-glucuronidase reaction product export Ketoprofen (2-(3-Benzoylphenyl)Propionic Acid) | Ketoprofen (2-(3-Benzoylphenyl)Propionic Acid) [cytosol] => Ketoprofen (2-(3-Benzoylphenyl)Propionic Acid) [extracellular space] | several | - | - | -
L-leucine transport via ABC system | ATP [cytosol] + H2O [cytosol] + L-leucine [extracellular space] => ADP [cytosol] + H+ [cytosol] + L-leucine [cytosol] + phosphate [cytosol] | several | - | 1154919.3.948_24.peg or 1154919.3.949_25.peg or 1154919.3.950_26.peg or 1154919.3.951_23.peg or 1154919.3.952_22.peg | -
L-leucine reversible transport via proton symport | H+ [extracellular space] + L-leucine [extracellular space] <=> H+ [cytosol] + L-leucine [cytosol] | several | - | SAG0328_RS120325 or SAG0328_RS116270 | -
Transport of L-Leucine via Sodium Symport | L-leucine [extracellular space] + Sodium [extracellular space] => L-leucine [cytosol] + Sodium [cytosol] | several | - | 1154919.3.1003_27.peg | -
beta-glucuronidase reaction product export Losartan-E3174/ losartan-M6 | Losartan-E3174/ losartan-M6 [cytosol] => Losartan-E3174/ losartan-M6 [extracellular space] | several | - | - | -
Glucuronate transport in via proton symport Losartan-N1-glucuronide | H+ [extracellular space] + Losartan-N1-glucuronide [extracellular space] => H+ [cytosol] + Losartan-N1-glucuronide [cytosol] | several | - | - | -
Glucuronate transport in via proton symport Losartan-M4 (glucuronide derivative) | H+ [extracellular space] + Losartan-M4 (glucuronide derivative) [extracellular space] => H+ [cytosol] + Losartan-M4 (glucuronide derivative) [cytosol] | several | - | - | -
Glucuronate transport in via proton symport Losartan-N2-glucuronide / Losartan-M7 | H+ [extracellular space] + Losartan-N2-glucuronide / Losartan-M7 [extracellular space] => H+ [cytosol] + Losartan-N2-glucuronide / Losartan-M7 [cytosol] | several | - | - | -
beta-glucuronidase reaction product export Losartan | Losartan [cytosol] => Losartan [extracellular space] | several | - | - | -
L-lysine reversible transport via proton symport | H+ [extracellular space] + L-lysine [extracellular space] <=> H+ [cytosol] + L-lysine [cytosol] | several | - | 1154919.3.65_25.peg | -
L-Lactate Reversible Transport via Proton Symport | H+ [extracellular space] + L-lactate [extracellular space] <=> H+ [cytosol] + L-lactate [cytosol] | several | - | - | -
maltohexaose transport via ABC system | ATP [cytosol] + H2O [cytosol] + Maltohexaose [extracellular space] => ADP [cytosol] + H+ [cytosol] + Maltohexaose [cytosol] + phosphate [cytosol] | several | - | SAG0328_RS116640 or SAG0328_RS116635 or SAG0328_RS116645 | -
Maltotriose transport via ABC system | ATP [cytosol] + H2O [cytosol] + maltotriose [extracellular space] => ADP [cytosol] + H+ [cytosol] + maltotriose [cytosol] + phosphate [cytosol] | several | 3.6.3 | SAG0328_RS116645 and SAG0328_RS116635 and unknown gene and SAG0328_RS116640 | -
maltose transport via ABC system | ATP [cytosol] + H2O [cytosol] + Maltose [extracellular space] => ADP [cytosol] + H+ [cytosol] + Maltose [cytosol] + phosphate [cytosol] | several | 3.6.3.19 | (SAG0328_RS117975 and unknown genes or SAG0328_RS111275 or (SAG0328_RS116635 and SAG0328_RS116645 and SAG0328_RS116640) | -
maltose transport via PEP:Pyr PTS | Maltose [extracellular space] + Phosphoenolpyruvate [cytosol] => Maltose 6-phosphate [cytosol] + Pyruvate [cytosol] | several | - | unknown gene and SAG0328_RS111115 and SAG0328_RS119380 and SAG0328_RS111115 | -
mannotriose transport via ABC transporter | ATP [cytosol] + H2O [cytosol] + mannotriose (beta-1,4) [extracellular space] => ADP [cytosol] + H+ [cytosol] + mannotriose (beta-1,4) [cytosol] + phosphate [cytosol] | several | - | - | -
D-mannose transport via PEP:Pyr PTS | D-Mannose [extracellular space] + Phosphoenolpyruvate [cytosol] => D-Mannose 6-phosphate [cytosol] + Pyruvate [cytosol] | several | - | (SAG0328_RS111160 or SAG0328_RS112175) or (SAG0328_RS119380 and SAG0328_RS112165 and SAG0328_RS112170 and unknown gene and SAG0328_RS112165) | -
Glucuronate transport in via proton symport Midazolam-glucuronide | H+ [extracellular space] + Midazolam-Glucuronide [extracellular space] => H+ [cytosol] + Midazolam-Glucuronide [cytosol] | several | - | - | -
Glucuronate transport in via proton symport Midazolam Glucuronide | H+ [extracellular space] + Midazolam Glucuronide [extracellular space] => H+ [cytosol] + Midazolam Glucuronide [cytosol] | several | - | - | -
beta-glucuronidase reaction product export Midazolam | Midazolam [cytosol] => Midazolam [extracellular space] | several | - | - | -
L-methionyl-L-alanine transport via ABC system | ATP [cytosol] + H2O [cytosol] + L-methionyl-L-alanine [extracellular space] => ADP [cytosol] + H+ [cytosol] + L-methionyl-L-alanine [cytosol] + phosphate [cytosol] | several | - | SAG0328_RS120650 or (SAG0328_RS120830 or SAG0328_RS120660) or (SAG0328_RS120825 or SAG0328_RS120655) or (SAG0328_RS120670 or SAG0328_RS118300) | -
D-methionine transport via ABC system | ATP [cytosol] + H2O [cytosol] + D-Methionine [extracellular space] => ADP [cytosol] + H+ [cytosol] + D-Methionine [cytosol] + phosphate [cytosol] | several | - | unknown gene and (SAG0328_RS119595 or SAG0328_RS118265 or SAG0328_RS116245) and (SAG0328_RS119600 or SAG0328_RS116260) | -
L-methionine S-oxide transport via ABC system | ATP [cytosol] + H2O [cytosol] + L-Methionine Sulfoxide [extracellular space] => ADP [cytosol] + H+ [cytosol] + L-Methionine Sulfoxide [cytosol] + phosphate [cytosol] | several | - | unknown gene and (SAG0328_RS119595 or SAG0328_RS118265 or SAG0328_RS116245) and (SAG0328_RS119600 or SAG0328_RS116260) | -
L-methionine R-oxide transport via ABC system | ATP [cytosol] + H2O [cytosol] + L-methionine-R-sulfoxide [extracellular space] => ADP [cytosol] + H+ [cytosol] + L-methionine-R-sulfoxide [cytosol] + phosphate [cytosol] | several | - | (SAG0328_RS119600 or SAG0328_RS116260) and (SAG0328_RS118265 or SAG0328_RS119595 or SAG0328_RS116245) and unknown gene | -
L-methionine transport via ABC system | ATP [cytosol] + H2O [cytosol] + L-methionine [extracellular space] => ADP [cytosol] + H+ [cytosol] + L-methionine [cytosol] + phosphate [cytosol] | several | - | 1154919.3.1001_26.peg or 1154919.3.1759_23.peg or 1154919.3.1777_23.peg or 1154919.3.309_25.peg or 1154919.3.999_28.peg | -
Glucuronate transport in via proton symport Misonidazole Glucuronide | H+ [extracellular space] + Misonidazole Glucuronide [extracellular space] => H+ [cytosol] + Misonidazole Glucuronide [cytosol] | several | - | - | -
beta-glucuronidase reaction product export Misonidazole | Misonidazole [cytosol] => Misonidazole [extracellular space] | several | - | - | -
Menaquinone secretion (menaquinone 7) | Menaquinone 7 [extracellular space] => Menaquinone 7 [cytosol] | several | - | - | -
mannitol transport via PEP:Pyr PTS | D-Mannitol [extracellular space] + Phosphoenolpyruvate [cytosol] => D-Mannitol 1-phosphate [cytosol] + Pyruvate [cytosol] | several | - | SAG0328_RS119380 and unknown genes | -
manganese transport via ABC system | ATP [cytosol] + H2O [cytosol] + Mn2+ [extracellular space] => ADP [cytosol] + H+ [cytosol] + Mn2+ [cytosol] + phosphate [cytosol] | several | 3.6.3.35 | unknown gene and SAG0328_RS120415 and SAG0328_RS120425 and SAG0328_RS120420 | -
manganese transport in via proton symport | H+ [extracellular space] + Mn2+ [extracellular space] => H+ [cytosol] + Mn2+ [cytosol] | several | - | SAG0328_RS119740 | -
Glucuronate transport in via proton symport Morphine 3-Glucuronide | H+ [extracellular space] + Morphine 3-Glucuronide [extracellular space] => H+ [cytosol] + Morphine 3-Glucuronide [cytosol] | several | - | - | -
Glucuronate transport in via proton symport Morphine 6-Glucuronide | H+ [extracellular space] + Morphine 6-Glucuronide [extracellular space] => H+ [cytosol] + Morphine 6-Glucuronide [cytosol] | several | - | - | -
beta-glucuronidase reaction product export Morphine | Morphine [cytosol] => Morphine [extracellular space] | several | - | - | -
Glucuronate transport in via proton symport Metronidazole Beta-D-Glucuronide | H+ [extracellular space] + Metronidazole Beta-D-Glucuronide [extracellular space] => H+ [cytosol] + Metronidazole Beta-D-Glucuronide [cytosol] | several | - | - | -
beta-glucuronidase reaction product export Metronidazole | Metronidazole [cytosol] => Metronidazole [extracellular space] | several | - | - | -
Nicotinic acid transport in via ABC transporter | ATP [cytosol] + H2O [cytosol] + Nicotinate [extracellular space] => ADP [cytosol] + H+ [cytosol] + Nicotinate [cytosol] + phosphate [cytosol] | several | - | 1154919.3.971.peg | -